Pathway: Metabolic pathways - Legionella pneumophila Paris (serogroup 1) (part 1 of 6)
KEGG pathway lpp01100
Organism: Legionella pneumophila Paris (serogroup 1) (Prokaryotes > Bacteria > other Gammaproteobacteria > Legionella)
Genes are placed on KEGG's reference pathway by orthology. The organism may not use every step.
Class: Pathway map

[Fatty acid biosynthesis, elongation (module M00083, complete in this genome)]
1. Acetyl-[acyl-carrier protein] + Malonyl-[acyl-carrier protein] <=> Acetoacetyl-[acp]. Acetyl-[acyl-carrier protein] + Malonyl-[acyl-carrier protein] <=> Acetoacetyl-[acp] + CO2 + Acyl-carrier protein (R04355, EC 2.3.1.179, 2.3.1.41). Catalysed by 3-oxoacyl-[acyl-carrier-protein] synthase I: lpp0426, lpp0427; 3-oxoacyl-[acyl-carrier-protein] synthase II: fabF (lpp0116), fabF (lpp1352), lpp1920.
2. Acetoacetyl-[acp] <=> (3R)-3-Hydroxybutanoyl-[acyl-carrier protein]. (3R)-3-Hydroxybutanoyl-[acyl-carrier protein] + NADP+ <=> Acetoacetyl-[acp] + NADPH + H+ (R04533, EC 1.1.1.100). Catalysed by 3-oxoacyl-[acyl-carrier protein] reductase: fabG (lpp1350), lpp2184.
3. (3R)-3-Hydroxybutanoyl-[acyl-carrier protein] <=> But-2-enoyl-[acyl-carrier protein]. (3R)-3-Hydroxybutanoyl-[acyl-carrier protein] <=> But-2-enoyl-[acyl-carrier protein] + H2O (R04428, EC 4.2.1.59). Catalysed by 3-hydroxyacyl-[acyl-carrier-protein] dehydratase: fabZ (lpp0572).
4. But-2-enoyl-[acyl-carrier protein] <=> Butyryl-[acp]. Butyryl-[acp] + NAD+ <=> But-2-enoyl-[acyl-carrier protein] + NADH + H+ (R04429, EC 1.3.1.9). Catalysed by enoyl-[acyl-carrier protein] reductase I: fabI (lpp1821). Alternatively: Butyryl-[acp] + NADP+ <=> But-2-enoyl-[acyl-carrier protein] + NADPH + H+ (R04430, EC 1.3.1.10). Catalysed by enoyl-[acyl-carrier protein] reductase I: fabI.
5. Butyryl-[acp] + Malonyl-[acyl-carrier protein] <=> 3-Oxohexanoyl-[acp]. Butyryl-[acp] + Malonyl-[acyl-carrier protein] <=> 3-Oxohexanoyl-[acp] + CO2 + Acyl-carrier protein (R04952, EC 2.3.1.179, 2.3.1.41). Catalysed by 3-oxoacyl-[acyl-carrier-protein] synthase I: lpp0426, lpp0427; 3-oxoacyl-[acyl-carrier-protein] synthase II: fabF, lpp1920.
6. 3-Oxohexanoyl-[acp] <=> (3R)-3-Hydroxyhexanoyl-[acyl-carrier protein]. (3R)-3-Hydroxyhexanoyl-[acyl-carrier protein] + NADP+ <=> 3-Oxohexanoyl-[acp] + NADPH + H+ (R04953, EC 1.1.1.100). Catalysed by 3-oxoacyl-[acyl-carrier protein] reductase: fabG, lpp2184.
7. (3R)-3-Hydroxyhexanoyl-[acyl-carrier protein] <=> trans-Hex-2-enoyl-[acp]. (3R)-3-Hydroxyhexanoyl-[acyl-carrier protein] <=> trans-Hex-2-enoyl-[acp] + H2O (R04954, EC 4.2.1.59). Catalysed by 3-hydroxyacyl-[acyl-carrier-protein] dehydratase: fabZ.
8. trans-Hex-2-enoyl-[acp] <=> Hexanoyl-[acp]. Hexanoyl-[acp] + NAD+ <=> trans-Hex-2-enoyl-[acp] + NADH + H+ (R04955, EC 1.3.1.9). Catalysed by enoyl-[acyl-carrier protein] reductase I: fabI. Alternatively: Hexanoyl-[acp] + NADP+ <=> trans-Hex-2-enoyl-[acp] + NADPH + H+ (R04956, EC 1.3.1.10). Catalysed by enoyl-[acyl-carrier protein] reductase I: fabI.
9. Hexanoyl-[acp] + Malonyl-[acyl-carrier protein] <=> 3-Oxooctanoyl-[acp]. Hexanoyl-[acp] + Malonyl-[acyl-carrier protein] <=> 3-Oxooctanoyl-[acp] + CO2 + Acyl-carrier protein (R04957, EC 2.3.1.179, 2.3.1.41). Catalysed by 3-oxoacyl-[acyl-carrier-protein] synthase I: lpp0426, lpp0427; 3-oxoacyl-[acyl-carrier-protein] synthase II: fabF, lpp1920.
10. 3-Oxooctanoyl-[acp] <=> (3R)-3-Hydroxyoctanoyl-[acyl-carrier protein]. (3R)-3-Hydroxyoctanoyl-[acyl-carrier protein] + NADP+ <=> 3-Oxooctanoyl-[acp] + NADPH + H+ (R04536, EC 1.1.1.100). Catalysed by 3-oxoacyl-[acyl-carrier protein] reductase: fabG, lpp2184.
11. (3R)-3-Hydroxyoctanoyl-[acyl-carrier protein] <=> trans-Oct-2-enoyl-[acp]. (3R)-3-Hydroxyoctanoyl-[acyl-carrier protein] <=> trans-Oct-2-enoyl-[acp] + H2O (R04537, EC 4.2.1.59). Catalysed by 3-hydroxyacyl-[acyl-carrier-protein] dehydratase: fabZ.
12. trans-Oct-2-enoyl-[acp] <=> Octanoyl-[acp]. Octanoyl-[acp] + NAD+ <=> trans-Oct-2-enoyl-[acp] + NADH + H+ (R04958, EC 1.3.1.9). Catalysed by enoyl-[acyl-carrier protein] reductase I: fabI. Alternatively: Octanoyl-[acp] + NADP+ <=> trans-Oct-2-enoyl-[acp] + NADPH + H+ (R04959, EC 1.3.1.10). Catalysed by enoyl-[acyl-carrier protein] reductase I: fabI.
13. Octanoyl-[acp] + Malonyl-[acyl-carrier protein] <=> 3-Oxodecanoyl-[acp]. Octanoyl-[acp] + Malonyl-[acyl-carrier protein] <=> 3-Oxodecanoyl-[acp] + CO2 + Acyl-carrier protein (R04960, EC 2.3.1.179, 2.3.1.41). Catalysed by 3-oxoacyl-[acyl-carrier-protein] synthase I: lpp0426, lpp0427; 3-oxoacyl-[acyl-carrier-protein] synthase II: fabF, lpp1920.
14. 3-Oxodecanoyl-[acp] <=> (3R)-3-Hydroxydecanoyl-[acyl-carrier protein]. (3R)-3-Hydroxydecanoyl-[acyl-carrier protein] + NADP+ <=> 3-Oxodecanoyl-[acp] + NADPH (R04534, EC 1.1.1.100). Catalysed by 3-oxoacyl-[acyl-carrier protein] reductase: fabG, lpp2184.
15. (3R)-3-Hydroxydecanoyl-[acyl-carrier protein] <=> trans-Dec-2-enoyl-[acp]. (3R)-3-Hydroxydecanoyl-[acyl-carrier protein] <=> trans-Dec-2-enoyl-[acp] + H2O (R04535, EC 4.2.1.59). Catalysed by 3-hydroxyacyl-[acyl-carrier-protein] dehydratase: fabZ.
16. trans-Dec-2-enoyl-[acp] <=> Decanoyl-[acp]. Decanoyl-[acp] + NAD+ <=> trans-Dec-2-enoyl-[acp] + NADH + H+ (R04961, EC 1.3.1.9). Catalysed by enoyl-[acyl-carrier protein] reductase I: fabI. Alternatively: Decanoyl-[acp] + NADP+ <=> trans-Dec-2-enoyl-[acp] + NADPH + H+ (R04962, EC 1.3.1.10). Catalysed by enoyl-[acyl-carrier protein] reductase I: fabI.
17. Decanoyl-[acp] + Malonyl-[acyl-carrier protein] <=> 3-Oxododecanoyl-[acp]. Decanoyl-[acp] + Malonyl-[acyl-carrier protein] <=> 3-Oxododecanoyl-[acp] + CO2 + Acyl-carrier protein (R04963, EC 2.3.1.179, 2.3.1.41). Catalysed by 3-oxoacyl-[acyl-carrier-protein] synthase I: lpp0426, lpp0427; 3-oxoacyl-[acyl-carrier-protein] synthase II: fabF, lpp1920.
18. 3-Oxododecanoyl-[acp] <=> (3R)-3-Hydroxydodecanoyl-[acyl-carrier protein]. (3R)-3-Hydroxydodecanoyl-[acyl-carrier protein] + NADP+ <=> 3-Oxododecanoyl-[acp] + NADPH + H+ (R04964, EC 1.1.1.100). Catalysed by 3-oxoacyl-[acyl-carrier protein] reductase: fabG, lpp2184.
19. (3R)-3-Hydroxydodecanoyl-[acyl-carrier protein] <=> trans-Dodec-2-enoyl-[acp]. (3R)-3-Hydroxydodecanoyl-[acyl-carrier protein] <=> trans-Dodec-2-enoyl-[acp] + H2O (R04965, EC 4.2.1.59). Catalysed by 3-hydroxyacyl-[acyl-carrier-protein] dehydratase: fabZ.
20. trans-Dodec-2-enoyl-[acp] <=> Dodecanoyl-[acyl-carrier protein]. Dodecanoyl-[acyl-carrier protein] + NAD+ <=> trans-Dodec-2-enoyl-[acp] + NADH + H+ (R04724, EC 1.3.1.9). Catalysed by enoyl-[acyl-carrier protein] reductase I: fabI. Alternatively: Dodecanoyl-[acyl-carrier protein] + NADP+ <=> trans-Dodec-2-enoyl-[acp] + NADPH + H+ (R04725, EC 1.3.1.10). Catalysed by enoyl-[acyl-carrier protein] reductase I: fabI.
21. Dodecanoyl-[acyl-carrier protein] + Malonyl-[acyl-carrier protein] <=> 3-Oxotetradecanoyl-[acp]. Dodecanoyl-[acyl-carrier protein] + Malonyl-[acyl-carrier protein] <=> 3-Oxotetradecanoyl-[acp] + CO2 + Acyl-carrier protein (R04726, EC 2.3.1.179, 2.3.1.41). Catalysed by 3-oxoacyl-[acyl-carrier-protein] synthase I: lpp0426, lpp0427; 3-oxoacyl-[acyl-carrier-protein] synthase II: fabF, lpp1920.
22. 3-Oxotetradecanoyl-[acp] <=> (3R)-3-Hydroxytetradecanoyl-[acyl-carrier protein]. (3R)-3-Hydroxytetradecanoyl-[acyl-carrier protein] + NADP+ <=> 3-Oxotetradecanoyl-[acp] + NADPH + H+ (R04566, EC 1.1.1.100). Catalysed by 3-oxoacyl-[acyl-carrier protein] reductase: fabG, lpp2184.
23. (3R)-3-Hydroxytetradecanoyl-[acyl-carrier protein] <=> trans-Tetradec-2-enoyl-[acp]. (3R)-3-Hydroxytetradecanoyl-[acyl-carrier protein] <=> trans-Tetradec-2-enoyl-[acp] + H2O (R04568, EC 4.2.1.59). Catalysed by 3-hydroxyacyl-[acyl-carrier-protein] dehydratase: fabZ.
24. trans-Tetradec-2-enoyl-[acp] <=> Tetradecanoyl-[acp]. Tetradecanoyl-[acp] + NAD+ <=> trans-Tetradec-2-enoyl-[acp] + NADH + H+ (R04966, EC 1.3.1.9). Catalysed by enoyl-[acyl-carrier protein] reductase I: fabI. Alternatively: Tetradecanoyl-[acp] + NADP+ <=> trans-Tetradec-2-enoyl-[acp] + NADPH + H+ (R04967, EC 1.3.1.10). Catalysed by enoyl-[acyl-carrier protein] reductase I: fabI.
25. Tetradecanoyl-[acp] + Malonyl-[acyl-carrier protein] <=> 3-Oxohexadecanoyl-[acp]. Tetradecanoyl-[acp] + Malonyl-[acyl-carrier protein] <=> 3-Oxohexadecanoyl-[acp] + CO2 + Acyl-carrier protein (R04968, EC 2.3.1.179, 2.3.1.41). Catalysed by 3-oxoacyl-[acyl-carrier-protein] synthase I: lpp0426, lpp0427; 3-oxoacyl-[acyl-carrier-protein] synthase II: fabF, lpp1920.
26. 3-Oxohexadecanoyl-[acp] <=> (3R)-3-Hydroxypalmitoyl-[acyl-carrier protein]. (3R)-3-Hydroxypalmitoyl-[acyl-carrier protein] + NADP+ <=> 3-Oxohexadecanoyl-[acp] + NADPH + H+ (R04543, EC 1.1.1.100). Catalysed by 3-oxoacyl-[acyl-carrier protein] reductase: fabG, lpp2184.
27. (3R)-3-Hydroxypalmitoyl-[acyl-carrier protein] <=> trans-Hexadec-2-enoyl-[acp]. (3R)-3-Hydroxypalmitoyl-[acyl-carrier protein] <=> trans-Hexadec-2-enoyl-[acp] + H2O (R04544, EC 4.2.1.59). Catalysed by 3-hydroxyacyl-[acyl-carrier-protein] dehydratase: fabZ.
28. trans-Hexadec-2-enoyl-[acp] <=> Hexadecanoyl-[acp]. Hexadecanoyl-[acp] + NAD+ <=> trans-Hexadec-2-enoyl-[acp] + NADH + H+ (R04969, EC 1.3.1.9). Catalysed by enoyl-[acyl-carrier protein] reductase I: fabI. Alternatively: Hexadecanoyl-[acp] + NADP+ <=> trans-Hexadec-2-enoyl-[acp] + NADPH + H+ (R04970, EC 1.3.1.10). Catalysed by enoyl-[acyl-carrier protein] reductase I: fabI.

[beta-Oxidation (module M00087, complete in this genome)]
1. Palmitoyl-CoA <=> trans-Hexadec-2-enoyl-CoA. Palmitoyl-CoA + FAD <=> trans-Hexadec-2-enoyl-CoA + FADH2 (R01279, EC 1.3.99.-). Catalysed by acyl-CoA dehydrogenase: lpp1691.
2. trans-Hexadec-2-enoyl-CoA <=> (S)-3-Hydroxyhexadecanoyl-CoA. (S)-3-Hydroxyhexadecanoyl-CoA <=> trans-Hexadec-2-enoyl-CoA + H2O (R04738, EC 4.2.1.17). Catalysed by 3-hydroxyacyl-CoA dehydrogenase / enoyl-CoA hydratase / 3-hydroxybutyryl-CoA epimerase: lpp1554.
3. (S)-3-Hydroxyhexadecanoyl-CoA <=> 3-Oxopalmitoyl-CoA. (S)-3-Hydroxyhexadecanoyl-CoA + NAD+ <=> 3-Oxopalmitoyl-CoA + NADH + H+ (R04737, EC 1.1.1.35). Catalysed by 3-hydroxyacyl-CoA dehydrogenase / enoyl-CoA hydratase / 3-hydroxybutyryl-CoA epimerase: lpp1554; 3-hydroxyacyl-CoA dehydrogenase: lpp1306.
4. 3-Oxopalmitoyl-CoA <=> Tetradecanoyl-CoA + Acetyl-CoA. Tetradecanoyl-CoA + Acetyl-CoA <=> CoA + 3-Oxopalmitoyl-CoA (R03991, EC 2.3.1.16). Catalysed by acetyl-CoA acyltransferase: fadA (lpp1307).
5. Tetradecanoyl-CoA <=> trans-Tetradec-2-enoyl-CoA. Tetradecanoyl-CoA + FAD <=> trans-Tetradec-2-enoyl-CoA + FADH2 (R03990, EC 1.3.99.-). Catalysed by acyl-CoA dehydrogenase: lpp1691.
6. trans-Tetradec-2-enoyl-CoA <=> (S)-3-Hydroxytetradecanoyl-CoA. (S)-3-Hydroxytetradecanoyl-CoA <=> trans-Tetradec-2-enoyl-CoA + H2O (R04740, EC 4.2.1.17). Catalysed by 3-hydroxyacyl-CoA dehydrogenase / enoyl-CoA hydratase / 3-hydroxybutyryl-CoA epimerase: lpp1554.
7. (S)-3-Hydroxytetradecanoyl-CoA <=> 3-Oxotetradecanoyl-CoA. (S)-3-Hydroxytetradecanoyl-CoA + NAD+ <=> 3-Oxotetradecanoyl-CoA + NADH (R04739, EC 1.1.1.35). Catalysed by 3-hydroxyacyl-CoA dehydrogenase / enoyl-CoA hydratase / 3-hydroxybutyryl-CoA epimerase: lpp1554; 3-hydroxyacyl-CoA dehydrogenase: lpp1306.
8. 3-Oxotetradecanoyl-CoA <=> Lauroyl-CoA + Acetyl-CoA. Lauroyl-CoA + Acetyl-CoA <=> CoA + 3-Oxotetradecanoyl-CoA (R03858, EC 2.3.1.16). Catalysed by acetyl-CoA acyltransferase: fadA.
9. Lauroyl-CoA <=> 2-trans-Dodecenoyl-CoA. Lauroyl-CoA + FAD <=> 2-trans-Dodecenoyl-CoA + FADH2 (R03857, EC 1.3.99.-). Catalysed by acyl-CoA dehydrogenase: lpp1691.
10. 2-trans-Dodecenoyl-CoA <=> (S)-3-Hydroxydodecanoyl-CoA. (S)-3-Hydroxydodecanoyl-CoA <=> 2-trans-Dodecenoyl-CoA + H2O (R04170, EC 4.2.1.17). Catalysed by 3-hydroxyacyl-CoA dehydrogenase / enoyl-CoA hydratase / 3-hydroxybutyryl-CoA epimerase: lpp1554.
11. (S)-3-Hydroxydodecanoyl-CoA <=> 3-Oxododecanoyl-CoA. (S)-3-Hydroxydodecanoyl-CoA + NAD+ <=> 3-Oxododecanoyl-CoA + NADH + H+ (R04741, EC 1.1.1.35). Catalysed by 3-hydroxyacyl-CoA dehydrogenase / enoyl-CoA hydratase / 3-hydroxybutyryl-CoA epimerase: lpp1554; 3-hydroxyacyl-CoA dehydrogenase: lpp1306.
12. 3-Oxododecanoyl-CoA <=> Decanoyl-CoA + Acetyl-CoA. Decanoyl-CoA + Acetyl-CoA <=> CoA + 3-Oxododecanoyl-CoA (R04742, EC 2.3.1.16). Catalysed by acetyl-CoA acyltransferase: fadA.
13. Decanoyl-CoA <=> trans-Dec-2-enoyl-CoA. Decanoyl-CoA + FAD <=> trans-Dec-2-enoyl-CoA + FADH2 (R04754, EC 1.3.99.-). Catalysed by acyl-CoA dehydrogenase: lpp1691.
14. trans-Dec-2-enoyl-CoA <=> (S)-Hydroxydecanoyl-CoA. (S)-Hydroxydecanoyl-CoA <=> trans-Dec-2-enoyl-CoA + H2O (R04744, EC 4.2.1.17). Catalysed by 3-hydroxyacyl-CoA dehydrogenase / enoyl-CoA hydratase / 3-hydroxybutyryl-CoA epimerase: lpp1554.
15. (S)-Hydroxydecanoyl-CoA <=> 3-Oxodecanoyl-CoA. (S)-Hydroxydecanoyl-CoA + NAD+ <=> 3-Oxodecanoyl-CoA + NADH + H+ (R04743, EC 1.1.1.35). Catalysed by 3-hydroxyacyl-CoA dehydrogenase: lpp1306.
16. 3-Oxodecanoyl-CoA <=> Octanoyl-CoA + Acetyl-CoA. Octanoyl-CoA + Acetyl-CoA <=> CoA + 3-Oxodecanoyl-CoA (R03778, EC 2.3.1.16). Catalysed by acetyl-CoA acyltransferase: fadA.
17. Octanoyl-CoA <=> trans-Oct-2-enoyl-CoA. Octanoyl-CoA + FAD <=> trans-Oct-2-enoyl-CoA + FADH2 (R03777, EC 1.3.99.-). Catalysed by acyl-CoA dehydrogenase: lpp1691.
18. trans-Oct-2-enoyl-CoA <=> (S)-3-Hydroxyoctanoyl-CoA. (S)-3-Hydroxyoctanoyl-CoA <=> trans-Oct-2-enoyl-CoA + H2O (R04746, EC 4.2.1.17). Catalysed by 3-hydroxyacyl-CoA dehydrogenase / enoyl-CoA hydratase / 3-hydroxybutyryl-CoA epimerase: lpp1554.
19. (S)-3-Hydroxyoctanoyl-CoA <=> 3-Oxooctanoyl-CoA. (S)-3-Hydroxyoctanoyl-CoA + NAD+ <=> 3-Oxooctanoyl-CoA + NADH + H+ (R04745, EC 1.1.1.35). Catalysed by 3-hydroxyacyl-CoA dehydrogenase / enoyl-CoA hydratase / 3-hydroxybutyryl-CoA epimerase: lpp1554; 3-hydroxyacyl-CoA dehydrogenase: lpp1306.
20. 3-Oxooctanoyl-CoA <=> Hexanoyl-CoA + Acetyl-CoA. Hexanoyl-CoA + Acetyl-CoA <=> CoA + 3-Oxooctanoyl-CoA (R04747, EC 2.3.1.16). Catalysed by acetyl-CoA acyltransferase: fadA.
21. Hexanoyl-CoA <=> trans-Hex-2-enoyl-CoA. Hexanoyl-CoA + FAD <=> trans-Hex-2-enoyl-CoA + FADH2 (R04751, EC 1.3.8.1, 1.3.99.-). Catalysed by butyryl-CoA dehydrogenase: lpp0931; acyl-CoA dehydrogenase: lpp1691.
22. trans-Hex-2-enoyl-CoA <=> (S)-Hydroxyhexanoyl-CoA. (S)-Hydroxyhexanoyl-CoA <=> trans-Hex-2-enoyl-CoA + H2O (R04749, EC 4.2.1.17). Catalysed by 3-hydroxyacyl-CoA dehydrogenase / enoyl-CoA hydratase / 3-hydroxybutyryl-CoA epimerase: lpp1554.
23. (S)-Hydroxyhexanoyl-CoA <=> 3-Oxohexanoyl-CoA. (S)-Hydroxyhexanoyl-CoA + NAD+ <=> 3-Oxohexanoyl-CoA + NADH + H+ (R04748, EC 1.1.1.35). Catalysed by 3-hydroxyacyl-CoA dehydrogenase / enoyl-CoA hydratase / 3-hydroxybutyryl-CoA epimerase: lpp1554; 3-hydroxyacyl-CoA dehydrogenase: lpp1306.
24. 3-Oxohexanoyl-CoA <=> Butanoyl-CoA + Acetyl-CoA. Acetyl-CoA + Butanoyl-CoA <=> CoA + 3-Oxohexanoyl-CoA (R01177, EC 2.3.1.16, 2.3.1.9). Catalysed by acetyl-CoA C-acetyltransferase: lpp1555, lpp1788; acetyl-CoA acyltransferase: fadA.
25. Butanoyl-CoA <=> Crotonoyl-CoA. Butanoyl-CoA + FAD <=> FADH2 + Crotonoyl-CoA (R01175, EC 1.3.8.1, 1.3.99.-). Catalysed by butyryl-CoA dehydrogenase: lpp0931; acyl-CoA dehydrogenase: lpp1691.
26. Crotonoyl-CoA <=> (S)-3-Hydroxybutanoyl-CoA. (S)-3-Hydroxybutanoyl-CoA <=> Crotonoyl-CoA + H2O (R03026, EC 4.2.1.150, 4.2.1.17). Catalysed by short-chain-enoyl-CoA hydratase: lpp0932; 3-hydroxyacyl-CoA dehydrogenase / enoyl-CoA hydratase / 3-hydroxybutyryl-CoA epimerase: lpp1554.
27. (S)-3-Hydroxybutanoyl-CoA <=> Acetoacetyl-CoA. (S)-3-Hydroxybutanoyl-CoA + NAD+ <=> Acetoacetyl-CoA + NADH + H+ (R01975, EC 1.1.1.35). Catalysed by 3-hydroxyacyl-CoA dehydrogenase / enoyl-CoA hydratase / 3-hydroxybutyryl-CoA epimerase: lpp1554; 3-hydroxyacyl-CoA dehydrogenase: lpp1306.
28. Acetoacetyl-CoA <=> Acetyl-CoA. 2 Acetyl-CoA <=> CoA + Acetoacetyl-CoA (R00238, EC 2.3.1.16, 2.3.1.9). Catalysed by acetyl-CoA C-acetyltransferase: lpp1555, lpp1788; acetyl-CoA acyltransferase: fadA.

[Citrate cycle (TCA cycle, Krebs cycle) (module M00009, complete in this genome)]
1. Acetyl-CoA + Oxaloacetate <=> Citrate. Citrate + CoA <=> Acetyl-CoA + H2O + Oxaloacetate (R00351, EC 2.3.3.1, 2.3.3.5). Catalysed by citrate synthase: gltA (lpp1370); 2-methylcitrate synthase: prpC (lpp1487).
2. Citrate <=> Isocitrate. Citrate <=> cis-Aconitate + H2O (R01325, EC 4.2.1.3). Catalysed by aconitate hydratase: acnA (lpp1659). Then: Isocitrate <=> cis-Aconitate + H2O (R01900, EC 4.2.1.3). Catalysed by aconitate hydratase: acnA. Alternatively: Citrate <=> Isocitrate (R01324, EC 4.2.1.3). Catalysed by aconitate hydratase: acnA.
3. Isocitrate <=> 2-Oxoglutarate. Isocitrate + NADP+ <=> Oxalosuccinate + NADPH + H+ (R01899, EC 1.1.1.42). Catalysed by isocitrate dehydrogenase: icd (lpp0878). Then: Oxalosuccinate <=> 2-Oxoglutarate + CO2 (R00268, EC 1.1.1.42). Catalysed by isocitrate dehydrogenase: icd. Alternatively: Isocitrate + NADP+ <=> 2-Oxoglutarate + CO2 + NADPH + H+ (R00267, EC 1.1.1.42). Catalysed by isocitrate dehydrogenase: icd.
4. 2-Oxoglutarate + Enzyme N6-(lipoyl)lysine => [Dihydrolipoyllysine-residue succinyltransferase] S-succinyldihydrolipoyllysine. 2-Oxoglutarate + Thiamin diphosphate <=> 3-Carboxy-1-hydroxypropyl-ThPP + CO2 (R00621, EC 1.2.4.2). Catalysed by 2-oxoglutarate dehydrogenase E1 component: sucA (lpp0597). Then: 3-Carboxy-1-hydroxypropyl-ThPP + Enzyme N6-(lipoyl)lysine <=> [Dihydrolipoyllysine-residue succinyltransferase] S-succinyldihydrolipoyllysine + Thiamin diphosphate (R03316, EC 1.2.4.2). Catalysed by 2-oxoglutarate dehydrogenase E1 component: sucA. Alternatively: 2-Oxoglutarate + Enzyme N6-(lipoyl)lysine <=> [Dihydrolipoyllysine-residue succinyltransferase] S-succinyldihydrolipoyllysine + CO2 (R01700, EC 1.2.4.2). Catalysed by 2-oxoglutarate dehydrogenase E1 component: sucA.
5. [Dihydrolipoyllysine-residue succinyltransferase] S-succinyldihydrolipoyllysine => Succinyl-CoA + Enzyme N6-(dihydrolipoyl)lysine. Succinyl-CoA + Enzyme N6-(dihydrolipoyl)lysine <=> CoA + [Dihydrolipoyllysine-residue succinyltransferase] S-succinyldihydrolipoyllysine (R02570, EC 2.3.1.61). Catalysed by 2-oxoglutarate dehydrogenase E2 component (dihydrolipoamide succinyltransferase): sucB (lpp0598).
6. Enzyme N6-(dihydrolipoyl)lysine <=> Enzyme N6-(lipoyl)lysine. Enzyme N6-(dihydrolipoyl)lysine + NAD+ <=> Enzyme N6-(lipoyl)lysine + NADH + H+ (R07618, EC 1.8.1.4). Catalysed by dihydrolipoyl dehydrogenase: lpd (lpp1459).
* Alternative to steps 4-5: 2-Oxoglutarate <=> Succinyl-CoA. 2 Reduced ferredoxin + Succinyl-CoA + CO2 + 2 H+ <=> 2 Oxidized ferredoxin + 2-Oxoglutarate + CoA (R01197, EC 1.2.7.11, 1.2.7.3). Catalysed by 2-oxoglutarate/2-oxoacid ferredoxin oxidoreductase subunit alpha: lpp1009; 2-oxoglutarate/2-oxoacid ferredoxin oxidoreductase subunit beta: lpp1010.
7. Succinyl-CoA <=> Succinate. ATP + Succinate + CoA <=> ADP + Orthophosphate + Succinyl-CoA (R00405, EC 6.2.1.5). Catalysed by succinyl-CoA synthetase alpha subunit: sucD (lpp0600); succinyl-CoA synthetase beta subunit: sucC (lpp0599).
8. Succinate <=> Fumarate. Quinone + Succinate <=> Hydroquinone + Fumarate (R02164, EC 1.3.5.1). Catalysed by succinate dehydrogenase flavoprotein subunit: sdhA (lpp0595); succinate dehydrogenase iron-sulfur subunit: sdhB (lpp0596); succinate dehydrogenase cytochrome b subunit: sdhC (lpp0593); succinate dehydrogenase membrane anchor subunit: sdhD (lpp0594).
9. Fumarate <=> (S)-Malate. (S)-Malate <=> Fumarate + H2O (R01082, EC 4.2.1.2). Catalysed by fumarate hydratase, class II: fumC (lpp3005).
10. (S)-Malate <=> Oxaloacetate. (S)-Malate + NAD+ <=> Oxaloacetate + NADH + H+ (R00342, EC 1.1.1.37). Catalysed by malate dehydrogenase: mdh (lpp2301).

[Histidine biosynthesis, PRPP => histidine (module M00026, complete in this genome)]
1. 5-Phospho-alpha-D-ribose 1-diphosphate <=> 1-(5-Phospho-D-ribosyl)-ATP. 1-(5-Phospho-D-ribosyl)-ATP + Diphosphate <=> ATP + 5-Phospho-alpha-D-ribose 1-diphosphate (R01071, EC 2.4.2.17). Catalysed by ATP phosphoribosyltransferase: hisG (lpp1202).
2. 1-(5-Phospho-D-ribosyl)-ATP <=> Phosphoribosyl-AMP. 1-(5-Phospho-D-ribosyl)-ATP + H2O <=> Phosphoribosyl-AMP + Diphosphate (R04035, EC 3.6.1.31). Catalysed by phosphoribosyl-AMP cyclohydrolase / phosphoribosyl-ATP pyrophosphohydrolase: hisI (lpp1195).
3. Phosphoribosyl-AMP <=> 5-(5-Phospho-D-ribosylaminoformimino)-1-(5-phosphoribosyl)-imidazole-4-carboxamide. Phosphoribosyl-AMP + H2O <=> 5-(5-Phospho-D-ribosylaminoformimino)-1-(5-phosphoribosyl)-imidazole-4-carboxamide (R04037, EC 3.5.4.19). Catalysed by phosphoribosyl-AMP cyclohydrolase / phosphoribosyl-ATP pyrophosphohydrolase: hisI.
4. 5-(5-Phospho-D-ribosylaminoformimino)-1-(5-phosphoribosyl)-imidazole-4-carboxamide <=> N-(5'-Phospho-D-1'-ribulosylformimino)-5-amino-1-(5''-phospho-D-ribosyl)-4-imidazolecarboxamide (R04640, EC 5.3.1.16). Catalysed by phosphoribosylformimino-5-aminoimidazole carboxamide ribotide isomerase: hisA (lpp1197).
5. N-(5'-Phospho-D-1'-ribulosylformimino)-5-amino-1-(5''-phospho-D-ribosyl)-4-imidazolecarboxamide <=> D-erythro-1-(Imidazol-4-yl)glycerol 3-phosphate. N-(5'-Phospho-D-1'-ribulosylformimino)-5-amino-1-(5''-phospho-D-ribosyl)-4-imidazolecarboxamide + L-Glutamine <=> D-erythro-1-(Imidazol-4-yl)glycerol 3-phosphate + 1-(5'-Phosphoribosyl)-5-amino-4-imidazolecarboxamide + L-Glutamate (R04558, EC 4.3.2.10). Catalysed by imidazole glycerol-phosphate synthase subunit HisF: hisF (lpp0815), hisF (lpp1196); imidazole glycerol-phosphate synthase subunit HisH: hisH (lpp0816), hisH (lpp1198).
6. D-erythro-1-(Imidazol-4-yl)glycerol 3-phosphate <=> 3-(Imidazol-4-yl)-2-oxopropyl phosphate. D-erythro-1-(Imidazol-4-yl)glycerol 3-phosphate <=> 3-(Imidazol-4-yl)-2-oxopropyl phosphate + H2O (R03457, EC 4.2.1.19). Catalysed by imidazoleglycerol-phosphate dehydratase / histidinol-phosphatase: hisB (lpp1199).
7. 3-(Imidazol-4-yl)-2-oxopropyl phosphate <=> L-Histidinol phosphate. L-Histidinol phosphate + 2-Oxoglutarate <=> 3-(Imidazol-4-yl)-2-oxopropyl phosphate + L-Glutamate (R03243, EC 2.6.1.9). Catalysed by histidinol-phosphate aminotransferase: hisC (lpp1200), hisC (lpp1979).
8. L-Histidinol phosphate <=> L-Histidinol. L-Histidinol phosphate + H2O <=> L-Histidinol + Orthophosphate (R03013, EC 3.1.3.15). Catalysed by imidazoleglycerol-phosphate dehydratase / histidinol-phosphatase: hisB.
9. L-Histidinol <=> L-Histidinal. L-Histidinol + NAD+ <=> L-Histidinal + NADH + H+ (R03012, EC 1.1.1.23). Catalysed by histidinol dehydrogenase: hisD (lpp1201).
10. L-Histidinal <=> L-Histidine. L-Histidinal + H2O + NAD+ <=> L-Histidine + NADH + H+ (R01163, EC 1.1.1.23). Catalysed by histidinol dehydrogenase: hisD.

[Glycolysis (Embden-Meyerhof pathway), glucose => pyruvate (module M00001, complete in this genome)]
1. alpha-D-Glucose <=> alpha-D-Glucose 6-phosphate. ATP + alpha-D-Glucose <=> ADP + alpha-D-Glucose 6-phosphate (R01786, EC 2.7.1.2). Catalysed by glucokinase: glk (lpp0486).
2. alpha-D-Glucose 6-phosphate <=> D-Fructose 6-phosphate (R13199, EC 5.3.1.9). Catalysed by glucose-6-phosphate isomerase: gpi (lpp0825).
3. D-Fructose 6-phosphate <=> D-Fructose 1,6-bisphosphate. ATP + D-Fructose 6-phosphate <=> ADP + D-Fructose 1,6-bisphosphate (R00756, EC 2.7.1.11). Catalysed by ATP-dependent phosphofructokinase / diphosphate-dependent phosphofructokinase: pfp (lpp1888).
4. D-Fructose 1,6-bisphosphate <=> Glycerone phosphate + D-Glyceraldehyde 3-phosphate (R01068, EC 4.1.2.13). Catalysed by fructose-bisphosphate aldolase, class I: lpp0535.
5. Glycerone phosphate <=> D-Glyceraldehyde 3-phosphate. D-Glyceraldehyde 3-phosphate <=> Glycerone phosphate (R01015, EC 5.3.1.1). Catalysed by triosephosphate isomerase (TIM): tpi (lpp2838).
6. D-Glyceraldehyde 3-phosphate <=> 3-Phospho-D-glyceroyl phosphate. D-Glyceraldehyde 3-phosphate + Orthophosphate + NAD+ <=> 3-Phospho-D-glyceroyl phosphate + NADH + H+ (R01061, EC 1.2.1.12). Catalysed by glyceraldehyde 3-phosphate dehydrogenase (phosphorylating): gap (lpp0153).
7. 3-Phospho-D-glyceroyl phosphate <=> 3-Phospho-D-glycerate. ATP + 3-Phospho-D-glycerate <=> ADP + 3-Phospho-D-glyceroyl phosphate (R01512, EC 2.7.2.3). Catalysed by phosphoglycerate kinase: pgk (lpp0152).
8. 3-Phospho-D-glycerate <=> 2-Phospho-D-glycerate. 2-Phospho-D-glycerate <=> 3-Phospho-D-glycerate (R01518, EC 5.4.2.12). Catalysed by 2,3-bisphosphoglycerate-independent phosphoglycerate mutase: gpmI (lpp0563).
9. 2-Phospho-D-glycerate <=> Phosphoenolpyruvate. 2-Phospho-D-glycerate <=> Phosphoenolpyruvate + H2O (R00658, EC 4.2.1.11). Catalysed by enolase 1/2/3: eno (lpp2020).
10. Phosphoenolpyruvate <=> Pyruvate. ATP + Pyruvate <=> ADP + Phosphoenolpyruvate (R00200, EC 2.7.1.40). Catalysed by pyruvate kinase: lpp0151.

[Lysine biosynthesis, succinyl-DAP pathway, aspartate => lysine (module M00016, complete in this genome)]
1. L-Aspartate <=> 4-Phospho-L-aspartate. ATP + L-Aspartate <=> ADP + 4-Phospho-L-aspartate (R00480, EC 2.7.2.4). Catalysed by bifunctional diaminopimelate decarboxylase / aspartate kinase: lysAC (lpp1774).
2. 4-Phospho-L-aspartate <=> L-Aspartate 4-semialdehyde. L-Aspartate 4-semialdehyde + Orthophosphate + NADP+ <=> 4-Phospho-L-aspartate + NADPH + H+ (R02291, EC 1.2.1.11). Catalysed by aspartate-semialdehyde dehydrogenase: asd (lpp2250).
3. L-Aspartate 4-semialdehyde <=> (2S,4S)-4-Hydroxy-2,3,4,5-tetrahydrodipicolinate. L-Aspartate 4-semialdehyde + Pyruvate <=> (2S,4S)-4-Hydroxy-2,3,4,5-tetrahydrodipicolinate + H2O (R10147, EC 4.3.3.7). Catalysed by 4-hydroxy-tetrahydrodipicolinate synthase: dapA (lpp2262), lpp2860.
4. (2S,4S)-4-Hydroxy-2,3,4,5-tetrahydrodipicolinate <=> 2,3,4,5-Tetrahydrodipicolinate. 2,3,4,5-Tetrahydrodipicolinate + NAD+ + H2O <=> (2S,4S)-4-Hydroxy-2,3,4,5-tetrahydrodipicolinate + NADH + H+ (R04198, EC 1.17.1.8). Catalysed by 4-hydroxy-tetrahydrodipicolinate reductase: dapB (lpp0146). Alternatively: 2,3,4,5-Tetrahydrodipicolinate + NADP+ + H2O <=> (2S,4S)-4-Hydroxy-2,3,4,5-tetrahydrodipicolinate + NADPH + H+ (R04199, EC 1.17.1.8). Catalysed by 4-hydroxy-tetrahydrodipicolinate reductase: dapB.
5. 2,3,4,5-Tetrahydrodipicolinate <=> N-Succinyl-2-L-amino-6-oxoheptanedioate. Succinyl-CoA + 2,3,4,5-Tetrahydrodipicolinate + H2O <=> CoA + N-Succinyl-2-L-amino-6-oxoheptanedioate (R04365, EC 2.3.1.117). Catalysed by 2,3,4,5-tetrahydropyridine-2,6-dicarboxylate N-succinyltransferase: dapD (lpp0949).
6. N-Succinyl-2-L-amino-6-oxoheptanedioate <=> N-Succinyl-LL-2,6-diaminoheptanedioate. N-Succinyl-LL-2,6-diaminoheptanedioate + 2-Oxoglutarate <=> N-Succinyl-2-L-amino-6-oxoheptanedioate + L-Glutamate (R04475, EC 2.6.1.17). Catalysed by acetylornithine/N-succinyldiaminopimelate aminotransferase: argD (lpp3040).
7. N-Succinyl-LL-2,6-diaminoheptanedioate <=> LL-2,6-Diaminoheptanedioate. N-Succinyl-LL-2,6-diaminoheptanedioate + H2O <=> Succinate + LL-2,6-Diaminoheptanedioate (R02734, EC 3.5.1.18). Catalysed by succinyl-diaminopimelate desuccinylase: dapE (lpp0948).
8. LL-2,6-Diaminoheptanedioate <=> meso-2,6-Diaminoheptanedioate (R02735, EC 5.1.1.7). Catalysed by diaminopimelate epimerase: dapF (lpp0431).
9. meso-2,6-Diaminoheptanedioate <=> L-Lysine. meso-2,6-Diaminoheptanedioate <=> L-Lysine + CO2 (R00451, EC 4.1.1.20). Catalysed by bifunctional diaminopimelate decarboxylase / aspartate kinase: lysAC.

[Heme biosynthesis, plants and bacteria, glutamate => heme (module M00121, complete in this genome)]
1. L-Glutamate <=> L-Glutamyl-tRNA(Glu). tRNA(Glu) + L-Glutamate + ATP <=> L-Glutamyl-tRNA(Glu) + Diphosphate + AMP (R05578, EC 6.1.1.17). Catalysed by glutamyl-tRNA synthetase: gltX (lpp1886).
2. L-Glutamyl-tRNA(Glu) <=> (S)-4-Amino-5-oxopentanoate. L-Glutamyl-tRNA(Glu) + NADPH + H+ <=> (S)-4-Amino-5-oxopentanoate + tRNA(Glu) + NADP+ (R04109, EC 1.2.1.70). Catalysed by glutamyl-tRNA reductase: hemA (lpp2283).
3. (S)-4-Amino-5-oxopentanoate <=> 5-Aminolevulinate. 5-Aminolevulinate <=> (S)-4-Amino-5-oxopentanoate (R02272, EC 5.4.3.8). Catalysed by glutamate-1-semialdehyde 2,1-aminomutase: hemL (lpp1491).
4. 5-Aminolevulinate <=> Porphobilinogen. 2 5-Aminolevulinate <=> Porphobilinogen + 2 H2O (R00036, EC 4.2.1.24). Catalysed by porphobilinogen synthase: hemB (lpp1771).
5. Porphobilinogen <=> Hydroxymethylbilane. 4 Porphobilinogen + H2O <=> Hydroxymethylbilane + 4 Ammonia (R00084, EC 2.5.1.61). Catalysed by hydroxymethylbilane synthase: hemC (lpp2791).
6. Hydroxymethylbilane <=> Uroporphyrinogen III. Hydroxymethylbilane <=> Uroporphyrinogen III + H2O (R03165, EC 4.2.1.75). Catalysed by uroporphyrinogen-III synthase: hemD (lpp2792).
7. Uroporphyrinogen III <=> Coproporphyrinogen III. Uroporphyrinogen III <=> Coproporphyrinogen III + 4 CO2 (R03197, EC 4.1.1.37). Catalysed by uroporphyrinogen decarboxylase: hemE (lpp2010).
8. Coproporphyrinogen III <=> Protoporphyrinogen IX. Coproporphyrinogen III + Oxygen <=> Protoporphyrinogen IX + 2 CO2 + 2 H2O (R03220, EC 1.3.3.3). Catalysed by coproporphyrinogen III oxidase: hemF (lpp1223).
9. Protoporphyrinogen IX <=> Protoporphyrin. Protoporphyrinogen IX + 3 Acceptor <=> Protoporphyrin + 3 Reduced acceptor (R12605, EC 1.3.99.-). Catalysed by protoporphyrinogen IX oxidase: lpp1493.
10. Protoporphyrin <=> Heme. Protoporphyrin + Fe2+ <=> Heme + 2 H+ (R00310, EC 4.98.1.1). Catalysed by protoporphyrin/coproporphyrin ferrochelatase: hemZ (lpp0492).

[Pimeloyl-ACP biosynthesis, BioC-BioH pathway, malonyl-ACP => pimeloyl-ACP (module M00572, complete in this genome)]
1. Malonyl-[acyl-carrier protein] <=> Malonyl-[acp] methyl ester. S-Adenosyl-L-methionine + Malonyl-[acyl-carrier protein] <=> S-Adenosyl-L-homocysteine + Malonyl-[acp] methyl ester (R09543, EC 2.1.1.197). Catalysed by malonyl-CoA O-methyltransferase: lpp2279.
2. Malonyl-[acp] methyl ester <=> 3-Ketoglutaryl-[acp] methyl ester. Malonyl-[acp] methyl ester + Malonyl-[acyl-carrier protein] <=> 3-Ketoglutaryl-[acp] methyl ester + CO2 + Acyl-carrier protein (R10115, EC 2.3.1.179, 2.3.1.41). Catalysed by 3-oxoacyl-[acyl-carrier-protein] synthase I: lpp0426, lpp0427; 3-oxoacyl-[acyl-carrier-protein] synthase II: fabF, lpp1920.
3. 3-Ketoglutaryl-[acp] methyl ester <=> 3-Hydroxyglutaryl-[acp] methyl ester. 3-Ketoglutaryl-[acp] methyl ester + NADPH + H+ <=> 3-Hydroxyglutaryl-[acp] methyl ester + NADP+ (R10116, EC 1.1.1.100). Catalysed by 3-oxoacyl-[acyl-carrier protein] reductase: fabG, lpp2184.
4. 3-Hydroxyglutaryl-[acp] methyl ester <=> Enoylglutaryl-[acp] methyl ester. 3-Hydroxyglutaryl-[acp] methyl ester <=> Enoylglutaryl-[acp] methyl ester + H2O (R10117, EC 4.2.1.59). Catalysed by 3-hydroxyacyl-[acyl-carrier-protein] dehydratase: fabZ.
5. Enoylglutaryl-[acp] methyl ester <=> Glutaryl-[acp] methyl ester. Enoylglutaryl-[acp] methyl ester + NADPH + H+ <=> Glutaryl-[acp] methyl ester + NADP+ (R10118, EC 1.3.1.10). Catalysed by enoyl-[acyl-carrier protein] reductase I: fabI.
